Fatty acid elongation in Desulfomonile tiedjei (strain ATCC 49306 / DSM 6799 / DCB-1)
Subsystem of Path2Models BMID000000142679, a genome-scale metabolic model of Desulfomonile tiedjei (strain ATCC 49306 / DSM 6799 / DCB-1). It holds 14 reactions and 25 genes.
The model assigns no subsystems; reactions are grouped by the KEGG pathway of their KEGG reaction, so a group may be only a fragment of its pathway. Arrows are two-way because the pipeline did not curate directions.

- CoA + 3-oxohexanoyl-CoA <=> acetyl-CoA(4-) + butanoyl-CoA in the intracellular. butanoyl-CoA:acetyl-CoA C-butanoyltransferase (EC 2.3.1.155, 2.3.1.16, 2.3.1.9), encoded by Desti_0807 or Desti_1477 or Desti_1637 or Desti_1764 or Desti_2138 or Desti_2159 or Desti_2250 or Desti_2452 or Desti_3732 or Desti_5039 or Desti_5425 or Desti_5426 or Desti_5428.
- H(+) + NADH(2-) + 3-oxohexanoyl-CoA <=> (S)-3-hydroxyhexanoyl-CoA + NAD(+) in the intracellular. (S)-hydroxyhexanoyl-CoA:NAD+ oxidoreductase (EC 1.1.1.211, 1.1.1.35), encoded by Desti_2137.
- H2O + trans-hex-2-enoyl-CoA <=> (S)-3-hydroxyhexanoyl-CoA in the intracellular. (S)-Hydroxyhexanoyl-CoA hydro-lyase (EC 4.2.1.-, 4.2.1.17, 4.2.1.74), encoded by Desti_3010 or Desti_5016.
- H(+) + NADH(2-) + 3-oxooctanoyl-CoA <=> (S)-3-hydroxyoctanoyl-CoA + NAD(+) in the intracellular. (S)-hydroxyoctanoyl-CoA:NAD+ oxidoreductase (EC 1.1.1.211, 1.1.1.35), encoded by Desti_2137.
- H2O + trans-oct-2-enoyl-CoA <=> (S)-3-hydroxyoctanoyl-CoA in the intracellular. (S)-Hydroxyoctanoyl-CoA hydro-lyase (EC 4.2.1.17, 4.2.1.74), encoded by Desti_3010 or Desti_5016.
- H(+) + NADH(2-) + 3-oxodecanoyl-CoA <=> (S)-3-hydroxydecanoyl-CoA + NAD(+) in the intracellular. (S)-hydroxydecanoyl-CoA:NAD+ oxidoreductase (EC 1.1.1.211, 1.1.1.35), encoded by Desti_2137.
- H2O + trans-dec-2-enoyl-CoA <=> (S)-3-hydroxydecanoyl-CoA in the intracellular. (S)-Hydroxydecanoyl-CoA hydro-lyase (EC 4.2.1.17, 4.2.1.74), encoded by Desti_3010 or Desti_5016.
- H(+) + NADH(2-) + 3-oxolauroyl-CoA <=> (S)-3-hydroxylauroyl-CoA + NAD(+) in the intracellular. (S)-3-hydroxydodecanoyl-CoA:NAD+ oxidoreductase (EC 1.1.1.211, 1.1.1.35), encoded by Desti_2137.
- H2O + trans-dodec-2-enoyl-CoA(4-) <=> (S)-3-hydroxylauroyl-CoA in the intracellular. (S)-3-Hydroxydodecanoyl-CoA hydro-lyase (EC 4.2.1.17, 4.2.1.74), encoded by Desti_3010 or Desti_5016.
- H(+) + NADH(2-) + 3-oxotetradecanoyl-CoA <=> (S)-3-hydroxytetradecanoyl-CoA + NAD(+) in the intracellular. (S)-3-Hydroxytetradecanoyl-CoA:NAD+ oxidoreductase (EC 1.1.1.211, 1.1.1.35), encoded by Desti_2137.
- H2O + trans-tetradec-2-enoyl-CoA <=> (S)-3-hydroxytetradecanoyl-CoA in the intracellular. (S)-3-Hydroxytetradecanoyl-CoA hydro-lyase (EC 4.2.1.17, 4.2.1.74), encoded by Desti_3010 or Desti_5016.
- H(+) + NADH(2-) + 3-oxopalmitoyl-CoA(4-) <=> NAD(+) + (S)-3-hydroxypalmitoyl-CoA in the intracellular. (S)-3-Hydroxyhexadecanoyl-CoA:NAD+ oxidoreductase (EC 1.1.1.211, 1.1.1.35), encoded by Desti_2137.
- H2O + (E)-hexadec-2-enoyl-CoA <=> (S)-3-hydroxypalmitoyl-CoA in the intracellular. (S)-3-Hydroxyhexadecanoyl-CoA hydro-lyase (EC 4.2.1.17, 4.2.1.74), encoded by Desti_3010 or Desti_5016.
- H2O + palmitoyl-CoA <=> H(+) + palmitate + CoA in the intracellular. Palmitoyl-CoA hydrolase (EC 3.1.2.2, 3.1.2.22), encoded by Desti_0353 or Desti_1366 or Desti_1457 or Desti_1808 or Desti_2003 or Desti_2479 or Desti_2892 or Desti_3693 or Desti_4337.